553190.4 (emmamglass/bacterialvaginosis_interactions): Nicotinate and nicotinamide metabolism
Organism: Gardnerella vaginalis 409-05
10 reactions and 14 genes.
The model file names no subsystems; reactions are grouped by the subsystem or pathway that their identifiers have in BiGG, VMH, KEGG or MetaCyc, so a group may be only a fragment of its pathway.
Identifiers like bana:BARAN1_0251 are KEGG genes, often of other species, which seem to stand in for this genome's matching genes.

reaction | equation | compartment | EC | gene rule | PMID
Nicotinamide ribonucleotide phosphohydrolase | Nicotinamide ribonucleotide + H2O <=> Phosphate + N-Ribosylnicotinamide | cytosol | 3.1.3.5 | bana:BARAN1_0251 or hip:CGSHiEE_04680 | -
N-ribosylnicotinamide ribohydrolase | N-Ribosylnicotinamide + H2O => Nicotinamide + beta-D-Ribofuranose + H+ | cytosol | 3.2.2.-, 3.2.2.1 | gva:HMPREF0424_1044 or gva:HMPREF0424_0577 or gva:HMPREF0424_0319 | -
Nicotinamidase | H2O + Nicotinamide <=> Niacin + NH3 | cytosol | 3.5.1.19, 3.5.1.4 | tch:CHITON_0757 or tep:TepRe1_1603 | -
Nicotinate Phosphoribosyltransferase | Nicotinate ribonucleotide + PPi <=> PRPP + Niacin | cytosol | 2.4.2.11 | aaxa:NCTC10138_01451 or gva:HMPREF0424_0330 | -
Rxnbwi-19.X | ATP + NAD <=> NADP + ADP + H+ | cytosol | 2.7.1.23 | gva:HMPREF0424_0680 | -
Atp:Nicotinamide-Nucleotide Adenylyltransferase, Nucleus | ATP + Nicotinamide ribonucleotide <=> NAD + PPi | cytosol | 2.7.7.1, 2.7.7.18 | mul:MUL_3692 or gva:HMPREF0424_1016 | -
Nicotinamide-D-ribonucleotide amidohydrolase | H2O + Nicotinamide ribonucleotide <=> NH3 + Nicotinate ribonucleotide | cytosol | 3.5.1.42 | gva:HMPREF0424_1022 | -
Nicotinate D-ribonucleotide phosphohydrolase | H2O + Nicotinate ribonucleotide => Nicotinate D-ribonucleoside + Phosphate | cytosol | 3.1.3.5 | bana:BARAN1_0251 or hip:CGSHiEE_04680 | -
Atp:Nicotinamide-Nucleotide Adenylyltransferase, Nucleus | ATP + Nicotinate ribonucleotide => PPi + Deamido-NAD | cytosol | 2.7.7.1, 2.7.7.18 | mul:MUL_3692 or gva:HMPREF0424_1016 | -
Nad(+) Synthase (Glutamine-Hydrolysing) | Deamido-NAD + H2O + ATP + L-Glutamine => NAD + PPi + AMP + L-Glutamate + 2 H+ | cytosol | 6.3.5.1 | gva:HMPREF0424_0887 | -